One subsystem of The Consensus Genome-Scale Metabolic Model of Yeast (hongzhonglu/digital_cell_course), a genome-scale metabolic model of Saccharomyces cerevisiae S288C: 40 reactions.

1. phosphatidate (1-16:0, 2-16:1) transport, ER membrane-vacuolar membrane
   phosphatidate (1-16:0, 2-16:1) [endoplasmic reticulum membrane] ⇌ phosphatidate (1-16:0, 2-16:1) [vacuolar membrane]

2. phosphatidate (1-16:1, 2-16:1) transport, ER membrane-vacuolar membrane
   phosphatidate (1-16:1, 2-16:1) [endoplasmic reticulum membrane] ⇌ phosphatidate (1-16:1, 2-16:1) [vacuolar membrane]

3. phosphatidate (1-18:0, 2-16:1) transport, ER membrane-vacuolar membrane
   phosphatidate (1-18:0, 2-16:1) [endoplasmic reticulum membrane] ⇌ phosphatidate (1-18:0, 2-16:1) [vacuolar membrane]

4. phosphatidate (1-18:1, 2-16:1) transport, ER membrane-vacuolar membrane
   phosphatidate (1-18:1, 2-16:1) [endoplasmic reticulum membrane] ⇌ phosphatidate (1-18:1, 2-16:1) [vacuolar membrane]

5. phosphatidate (1-16:0, 2-18:1) transport, ER membrane-vacuolar membrane
   phosphatidate (1-16:0, 2-18:1) [endoplasmic reticulum membrane] ⇌ phosphatidate (1-16:0, 2-18:1) [vacuolar membrane]

6. phosphatidate (1-16:1, 2-18:1) transport, ER membrane-vacuolar membrane
   phosphatidate (1-16:1, 2-18:1) [endoplasmic reticulum membrane] ⇌ phosphatidate (1-16:1, 2-18:1) [vacuolar membrane]

7. phosphatidate (1-18:0, 2-18:1) transport, ER membrane-vacuolar membrane
   phosphatidate (1-18:0, 2-18:1) [endoplasmic reticulum membrane] ⇌ phosphatidate (1-18:0, 2-18:1) [vacuolar membrane]

8. phosphatidate (1-18:1, 2-18:1) transport, ER membrane-vacuolar membrane
   phosphatidate (1-18:1, 2-18:1) [endoplasmic reticulum membrane] ⇌ phosphatidate (1-18:1, 2-18:1) [vacuolar membrane]

9. 1-phosphatidyl-1D-myo-inositol (1-16:0, 2-16:1) transport, ER membrane-vacuolar membrane
   1-phosphatidyl-1D-myo-inositol (1-16:0, 2-16:1) [endoplasmic reticulum membrane] ⇌ 1-phosphatidyl-1D-myo-inositol (1-16:0, 2-16:1) [vacuolar membrane]

10. 1-phosphatidyl-1D-myo-inositol (1-16:1, 2-16:1) transport, ER membrane-vacuolar membrane
   1-phosphatidyl-1D-myo-inositol (1-16:1, 2-16:1) [endoplasmic reticulum membrane] ⇌ 1-phosphatidyl-1D-myo-inositol (1-16:1, 2-16:1) [vacuolar membrane]

11. 1-phosphatidyl-1D-myo-inositol (1-18:0, 2-16:1) transport, ER membrane-vacuolar membrane
   1-phosphatidyl-1D-myo-inositol (1-18:0, 2-16:1) [endoplasmic reticulum membrane] ⇌ 1-phosphatidyl-1D-myo-inositol (1-18:0, 2-16:1) [vacuolar membrane]

12. 1-phosphatidyl-1D-myo-inositol (1-18:1, 2-16:1) transport, ER membrane-vacuolar membrane
   1-phosphatidyl-1D-myo-inositol (1-18:1, 2-16:1) [endoplasmic reticulum membrane] ⇌ 1-phosphatidyl-1D-myo-inositol (1-18:1, 2-16:1) [vacuolar membrane]

13. 1-phosphatidyl-1D-myo-inositol (1-16:0, 2-18:1) transport, ER membrane-vacuolar membrane
   1-phosphatidyl-1D-myo-inositol (1-16:0, 2-18:1) [endoplasmic reticulum membrane] ⇌ 1-phosphatidyl-1D-myo-inositol (1-16:0, 2-18:1) [vacuolar membrane]

14. 1-phosphatidyl-1D-myo-inositol (1-16:1, 2-18:1) transport, ER membrane-vacuolar membrane
   1-phosphatidyl-1D-myo-inositol (1-16:1, 2-18:1) [endoplasmic reticulum membrane] ⇌ 1-phosphatidyl-1D-myo-inositol (1-16:1, 2-18:1) [vacuolar membrane]

15. 1-phosphatidyl-1D-myo-inositol (1-18:0, 2-18:1) transport, ER membrane-vacuolar membrane
   1-phosphatidyl-1D-myo-inositol (1-18:0, 2-18:1) [endoplasmic reticulum membrane] ⇌ 1-phosphatidyl-1D-myo-inositol (1-18:0, 2-18:1) [vacuolar membrane]

16. 1-phosphatidyl-1D-myo-inositol (1-18:1, 2-18:1) transport, ER membrane-vacuolar membrane
   1-phosphatidyl-1D-myo-inositol (1-18:1, 2-18:1) [endoplasmic reticulum membrane] ⇌ 1-phosphatidyl-1D-myo-inositol (1-18:1, 2-18:1) [vacuolar membrane]

17. phosphatidyl-L-serine (1-16:0, 2-16:1) transport, ER membrane-vacuolar membrane
   phosphatidyl-L-serine (1-16:0, 2-16:1) [endoplasmic reticulum membrane] ⇌ phosphatidyl-L-serine (1-16:0, 2-16:1) [vacuolar membrane]

18. phosphatidyl-L-serine (1-16:1, 2-16:1) transport, ER membrane-vacuolar membrane
   phosphatidyl-L-serine (1-16:1, 2-16:1) [endoplasmic reticulum membrane] ⇌ phosphatidyl-L-serine (1-16:1, 2-16:1) [vacuolar membrane]

19. phosphatidyl-L-serine (1-18:0, 2-16:1) transport, ER membrane-vacuolar membrane
   phosphatidyl-L-serine (1-18:0, 2-16:1) [endoplasmic reticulum membrane] ⇌ phosphatidyl-L-serine (1-18:0, 2-16:1) [vacuolar membrane]

20. phosphatidyl-L-serine (1-18:1, 2-16:1) transport, ER membrane-vacuolar membrane
   phosphatidyl-L-serine (1-18:1, 2-16:1) [endoplasmic reticulum membrane] ⇌ phosphatidyl-L-serine (1-18:1, 2-16:1) [vacuolar membrane]

21. phosphatidyl-L-serine (1-16:0, 2-18:1) transport, ER membrane-vacuolar membrane
   phosphatidyl-L-serine (1-16:0, 2-18:1) [endoplasmic reticulum membrane] ⇌ phosphatidyl-L-serine (1-16:0, 2-18:1) [vacuolar membrane]

22. phosphatidyl-L-serine (1-16:1, 2-18:1) transport, ER membrane-vacuolar membrane
   phosphatidyl-L-serine (1-16:1, 2-18:1) [endoplasmic reticulum membrane] ⇌ phosphatidyl-L-serine (1-16:1, 2-18:1) [vacuolar membrane]

23. phosphatidyl-L-serine (1-18:0, 2-18:1) transport, ER membrane-vacuolar membrane
   phosphatidyl-L-serine (1-18:0, 2-18:1) [endoplasmic reticulum membrane] ⇌ phosphatidyl-L-serine (1-18:0, 2-18:1) [vacuolar membrane]

24. phosphatidyl-L-serine (1-18:1, 2-18:1) transport, ER membrane-vacuolar membrane
   phosphatidyl-L-serine (1-18:1, 2-18:1) [endoplasmic reticulum membrane] ⇌ phosphatidyl-L-serine (1-18:1, 2-18:1) [vacuolar membrane]

25. phosphatidylethanolamine (1-16:0, 2-16:1) transport, vacuolar membrane-ER membrane
   phosphatidylethanolamine (1-16:0, 2-16:1) [vacuolar membrane] ⇌ phosphatidylethanolamine (1-16:0, 2-16:1) [endoplasmic reticulum membrane]

26. phosphatidylethanolamine (1-16:1, 2-16:1) transport, vacuolar membrane-ER membrane
   phosphatidylethanolamine (1-16:1, 2-16:1) [vacuolar membrane] ⇌ phosphatidylethanolamine (1-16:1, 2-16:1) [endoplasmic reticulum membrane]

27. phosphatidylethanolamine (1-18:0, 2-16:1) transport, vacuolar membrane-ER membrane
   phosphatidylethanolamine (1-18:0, 2-16:1) [vacuolar membrane] ⇌ phosphatidylethanolamine (1-18:0, 2-16:1) [endoplasmic reticulum membrane]

28. phosphatidylethanolamine (1-18:1, 2-16:1) transport, vacuolar membrane-ER membrane
   phosphatidylethanolamine (1-18:1, 2-16:1) [vacuolar membrane] ⇌ phosphatidylethanolamine (1-18:1, 2-16:1) [endoplasmic reticulum membrane]

29. phosphatidylethanolamine (1-16:0, 2-18:1) transport, vacuolar membrane-ER membrane
   phosphatidylethanolamine (1-16:0, 2-18:1) [vacuolar membrane] ⇌ phosphatidylethanolamine (1-16:0, 2-18:1) [endoplasmic reticulum membrane]

30. phosphatidylethanolamine (1-16:1, 2-18:1) transport, vacuolar membrane-ER membrane
   phosphatidylethanolamine (1-16:1, 2-18:1) [vacuolar membrane] ⇌ phosphatidylethanolamine (1-16:1, 2-18:1) [endoplasmic reticulum membrane]

31. phosphatidylethanolamine (1-18:0, 2-18:1) transport, vacuolar membrane-ER membrane
   phosphatidylethanolamine (1-18:0, 2-18:1) [vacuolar membrane] ⇌ phosphatidylethanolamine (1-18:0, 2-18:1) [endoplasmic reticulum membrane]

32. phosphatidylethanolamine (1-18:1, 2-18:1) transport, vacuolar membrane-ER membrane
   phosphatidylethanolamine (1-18:1, 2-18:1) [vacuolar membrane] ⇌ phosphatidylethanolamine (1-18:1, 2-18:1) [endoplasmic reticulum membrane]

33. 1-phosphatidyl-1D-myo-inositol 3-phosphate (1-16:0, 2-16:1) transport, vacuolar membrane-ER membrane
   1-phosphatidyl-1D-myo-inositol 3-phosphate (1-16:0, 2-16:1) [vacuolar membrane] ⇌ 1-phosphatidyl-1D-myo-inositol 3-phosphate (1-16:0, 2-16:1) [endoplasmic reticulum membrane]

34. 1-phosphatidyl-1D-myo-inositol 3-phosphate (1-16:1, 2-16:1) transport, vacuolar membrane-ER membrane
   1-phosphatidyl-1D-myo-inositol 3-phosphate (1-16:1, 2-16:1) [vacuolar membrane] ⇌ 1-phosphatidyl-1D-myo-inositol 3-phosphate (1-16:1, 2-16:1) [endoplasmic reticulum membrane]

35. 1-phosphatidyl-1D-myo-inositol 3-phosphate (1-18:0, 2-16:1) transport, vacuolar membrane-ER membrane
   1-phosphatidyl-1D-myo-inositol 3-phosphate (1-18:0, 2-16:1) [vacuolar membrane] ⇌ 1-phosphatidyl-1D-myo-inositol 3-phosphate (1-18:0, 2-16:1) [endoplasmic reticulum membrane]

36. 1-phosphatidyl-1D-myo-inositol 3-phosphate (1-18:1, 2-16:1) transport, vacuolar membrane-ER membrane
   1-phosphatidyl-1D-myo-inositol 3-phosphate (1-18:1, 2-16:1) [vacuolar membrane] ⇌ 1-phosphatidyl-1D-myo-inositol 3-phosphate (1-18:1, 2-16:1) [endoplasmic reticulum membrane]

37. 1-phosphatidyl-1D-myo-inositol 3-phosphate (1-16:0, 2-18:1) transport, vacuolar membrane-ER membrane
   1-phosphatidyl-1D-myo-inositol 3-phosphate (1-16:0, 2-18:1) [vacuolar membrane] ⇌ 1-phosphatidyl-1D-myo-inositol 3-phosphate (1-16:0, 2-18:1) [endoplasmic reticulum membrane]

38. 1-phosphatidyl-1D-myo-inositol 3-phosphate (1-16:1, 2-18:1) transport, vacuolar membrane-ER membrane
   1-phosphatidyl-1D-myo-inositol 3-phosphate (1-16:1, 2-18:1) [vacuolar membrane] ⇌ 1-phosphatidyl-1D-myo-inositol 3-phosphate (1-16:1, 2-18:1) [endoplasmic reticulum membrane]

39. 1-phosphatidyl-1D-myo-inositol 3-phosphate (1-18:0, 2-18:1) transport, vacuolar membrane-ER membrane
   1-phosphatidyl-1D-myo-inositol 3-phosphate (1-18:0, 2-18:1) [vacuolar membrane] ⇌ 1-phosphatidyl-1D-myo-inositol 3-phosphate (1-18:0, 2-18:1) [endoplasmic reticulum membrane]

40. 1-phosphatidyl-1D-myo-inositol 3-phosphate (1-18:1, 2-18:1) transport, vacuolar membrane-ER membrane
   1-phosphatidyl-1D-myo-inositol 3-phosphate (1-18:1, 2-18:1) [vacuolar membrane] ⇌ 1-phosphatidyl-1D-myo-inositol 3-phosphate (1-18:1, 2-18:1) [endoplasmic reticulum membrane]

Subsystem: Transport [erm, vm]